One subsystem of 888817.3 (emmamglass/ProbioticsAndWomensHealth), a genome-scale metabolic model of Streptococcus sanguinis SK405: 68 reactions and 78 genes.
The model file names no subsystems; reactions are grouped by the subsystem or pathway that their identifiers have in BiGG, VMH, KEGG or MetaCyc, so a group may be only a fragment of its pathway.
The model names genes by KEGG entries, such as bvl:BF3285c1_0489. These are probably homologs, not this organism's own genes.

reaction | equation | compartment | EC | gene rule | PMID
Sulfate Adenylyltransferase | PPi + APS → Sulfate + ATP | cytosol | 2.7.7.4 | bvl:BF3285c1_0489 or fer:FNB15_04195 or bob:GN304_01215 or gdj:Gdia_3126 or gur:Gura_3828 or cfm:BJL90_12025 | -
Adenylylsulfate Kinase | ATP + APS ⇌ 3-phosphoadenylylsulfate + ADP + H+ | cytosol | 2.7.1.25 | bvl:BF3285c1_0489 or fer:FNB15_04195 or bob:GN304_01215 or gdj:Gdia_3126 or gur:Gura_3828 or cfm:BJL90_12025 | -
Adenylate Cyclase, Nucleus | ATP → cAMP + PPi + H+ | cytosol | 4.6.1.1 | mxa:MXAN_4545 or lbo:LBWT_16550 or aba:Acid345_2395 or oac:Oscil6304_2141 or arp:NIES39_E02730 or ter:Tery_3412 or bof:FQV39_14950 or len:LEP3755_10520 | -
Guanylate Cyclase, Nucleus | GTP → cGMP + PPi + H+ | cytosol | 4.6.1.1, 4.6.1.2 | mxa:MXAN_4545 or lbo:LBWT_16550 or aba:Acid345_2395 or oac:Oscil6304_2141 or arp:NIES39_E02730 or ter:Tery_3412 or bof:FQV39_14950 or len:LEP3755_10520 | -
P1,P4-Bis(5'-nucleosyl)-tetraphosphate nucleotidohydrolase | XppppX + H2O → XMP + XTP + H+ | cytosol | 3.6.1.17 | pog:Pogu_2686 | -
IMP dehydrogenase | H2O + NAD + IMP ⇌ NADH + H+ + XMP | cytosol | 1.1.1.205 | mtt:Ftrac_2373 or acf:AciM339_0729 or pru:PRU_0032 or halp:DOS48_04445 or ssa:SSA_2374 | -
Gmp Synthetase | ATP + NH3 + XMP → PPi + AMP + 3 H+ + GMP | cytosol | 6.3.4.1, 6.3.5.2 | ssa:SSA_1163 | -
Guanylate Kinase | ATP + H+ + GMP ⇌ ADP + GDP | cytosol | 2.7.4.8 | ssa:SSA_1851 | -
5'-AMP nucleotidase | H2O + GMP ⇌ Phosphate + Guanosine | cytosol | 3.1.3.5 | bthv:CQJ30_17140 or bih:BIP78_1623 or soi:I872_02635 | -
GMP synthase | H2O + ATP + L-Glutamine + XMP → PPi + AMP + L-Glutamate + 3 H+ + GMP | cytosol | 6.3.5.2 | ssa:SSA_1163 | -
Xanthosine 5'-Phosphate Phosphohydrolase | H2O + XMP → Phosphate + Xanthosine | cytosol | 3.1.3.5 | bthv:CQJ30_17140 or bih:BIP78_1623 or soi:I872_02635 | -
XTP pyrophosphohydrolase | XTP + H2O → PPi + 2 H+ + XMP | cytosol | 3.6.1.-, 3.6.1.19, 3.6.1.66 | ntr:B0W44_04475 or pbq:C3V37_07720 or htq:FRZ44_51300 or ssa:SSA_1783 | -
Bis(5'-Nucleosyl)-Tetraphosphatase (Asymmetrical) | GppppG + H2O → GTP + H+ + GMP | cytosol | 3.6.1.17 | pog:Pogu_2686 | -
Gtp Diphosphokinase | ATP + GTP ⇌ Guanosine 5'-triphosphate,3'-diphosphate + AMP + 2 H+ | cytosol | 2.7.6.5 | ssa:SSA_1210 or ssa:SSA_0250 or lai:LAC30SC_07970 or ssa:SSA_1795 | -
Guanosine-5'-Triphosphate,3'-Diphosphate Pyrophosphatase | H2O + Guanosine 5'-triphosphate,3'-diphosphate → Guanosine 3',5'-bis(diphosphate) + Phosphate + H+ | cytosol | 3.6.1.11, 3.6.1.40 | tav:G4V39_10830 | -
Guanosine-3',5'-bis(diphosphate) 3'-pyrophosphohydrolase | H2O + Guanosine 3',5'-bis(diphosphate) → PPi + GDP | cytosol | 3.1.7.2 | ssa:SSA_0250 | -
2'-Deoxyinosine-5'-triphosphate pyrophosphohydrolase | dITP + H2O → dIMP + PPi + 2 H+ | cytosol | 3.6.1.-, 3.6.1.19 | ntr:B0W44_04475 or pbq:C3V37_07720 or htq:FRZ44_51300 or ssa:SSA_1783 | -
GTP diphosphohydrolase (diphosphate-forming) | H2O + GTP → PPi + 2 H+ + GMP | cytosol | 3.6.1.19, 3.6.1.8 | ntr:B0W44_04475 or pbq:C3V37_07720 or htq:FRZ44_51300 or ssa:SSA_1783 | -
Inosine 5'-triphosphate pyrophosphohydrolase | H2O + ITP → IMP + PPi + 2 H+ | cytosol | 3.6.1.-, 3.6.1.19, 3.6.1.8 | ntr:B0W44_04475 or pbq:C3V37_07720 or htq:FRZ44_51300 or ssa:SSA_1783 | -
5'-AMP nucleotidase | H2O + IMP ⇌ Phosphate + Inosine | cytosol | 3.1.3.5, 3.1.3.99 | bthv:CQJ30_17140 or bih:BIP78_1623 or soi:I872_02635 | -
ADENYLOSUCCINATE-SYNTHASE-RXN | GTP + L-Aspartate + IMP → Phosphate + GDP + 2 H+ + Adenylosuccinate | cytosol | 6.3.4.4 | ssa:SSA_2185 | -
6-N-(1,2-dicarboxyethyl)AMP AMP-lyase | Adenylosuccinate ⇌ AMP + Fumarate | cytosol | 4.3.2.2 | ssa:SSA_0046 | -
6-N-(1,2-Dicarboxyethyl)Amp Amp-Lyase | SAICAR ⇌ Fumarate + AICAR | cytosol | 4.3.2.2 | ssa:SSA_0046 | -
10-Formyltetrahydrofolate:5'-phosphoribosyl-5-amino-4- | 10-Formyltetrahydrofolate + AICAR ⇌ FAICAR + Tetrahydrofolate | cytosol | 2.1.2.3 | ssa:SSA_0035 | -
Phosphoribosylglycinamide Formyltransferase | 10-Formyltetrahydrofolate + GAR ⇌ H+ + Tetrahydrofolate + N-Formyl-GAR | cytosol | 2.1.2.2 | ssa:SSA_0033 | -
Phosphoribosylformylglycinamidine Synthase | H2O + ATP + L-Glutamine + N-Formyl-GAR → 5'-Phosphoribosylformylglycinamidine + ADP + Phosphate + L-Glutamate + H+ | cytosol | 6.3.5.3 | ssa:SSA_0030 | -
Phosphoribosylformylglycinamidine Cyclo-Ligase | ATP + 5'-Phosphoribosylformylglycinamidine ⇌ ADP + Phosphate + H+ + AIR | cytosol | 6.3.3.1 | ssa:SSA_0032 or bpro:PMF13cell1_05378 | -
5-Amino-1-(5-Phospho-D-Ribosyl)Imidazole:Carbon-Dioxide Ligase (Adp-Forming) | AIR + ATP + H2CO3 → 5-phosphoribosyl-5-carboxyaminoimidazole + ADP + Phosphate + 2 H+ | cytosol | 6.3.4.18 | scp:HMPREF0833_11512 | -
IMP 1,2-hydrolase (decyclizing) | FAICAR → H2O + IMP | cytosol | 2.1.2.3, 3.5.4.10 | ssa:SSA_0035 | -
APS:ATP adenylyltransferase | ATP + APS → Sulfate + H+ + AppppA | cytosol | 2.7.7.53 | cef:CE0265 | -
P1,P4-Bis(5'-Adenosyl)-Tetraphosphate Adenylohydrolase | AppppA + H2O ⇌ ATP + AMP + H+ | cytosol | 3.6.1.17, 3.6.1.61 | pog:Pogu_2686 | -
Bis(5'-Nucleosyl)-Tetraphosphatase (Symmetrical) | H2O + AppppA ⇌ 2 ADP | cytosol | 3.6.1.41 | pnu:Pnuc_0240 | -
ADP:ATP adenylyltransferase | ATP + ADP → Phosphate + H+ + AppppA | cytosol | 2.7.7.53 | cef:CE0265 | -
2'-Deoxyguanosine 5'-diphosphate:oxidized-thioredoxin | GDP + trdrd ⇌ H2O + dGDP + trdox | cytosol | 1.17.4.1 | ssa:SSA_0770 or jpo:G7058_09485 or pzi:CWO85_01355 or mkr:MKOR_38700 or ssa:SSA_0768 or rmr:Rmar_0431 or abi:Aboo_1160 | -
dATP:pyruvate O2-phosphotransferase | Phosphoenolpyruvate + H+ + dGDP ⇌ Pyruvate + dGTP | cytosol | 2.7.1.40 | ssa:SSA_0848 | -
GTP:pyruvate 2-O-phosphotransferase | GDP + Phosphoenolpyruvate + H+ ⇌ Pyruvate + GTP | cytosol | 2.7.1.40 | ssa:SSA_0848 | -
dATP:pyruvate 2-O-phosphotransferase | Phosphoenolpyruvate + H+ + dADP ⇌ Pyruvate + dATP | cytosol | 2.7.1.40 | ssa:SSA_0848 | -
2'-Deoxyguanosine 5'-triphosphate diphosphohydrolase | H2O + dGTP → dGMP + PPi + 2 H+ | cytosol | 3.6.1.-, 3.6.1.19 | ntr:B0W44_04475 or pbq:C3V37_07720 or htq:FRZ44_51300 or ssa:SSA_1783 | -
Dgmp Phosphotransferase | ATP + H+ + dGMP ⇌ ADP + dGDP | cytosol | 2.7.4.12, 2.7.4.8 | ssa:SSA_1851 | -
2'-Deoxyguanosine 5'-monophosphate phosphohydrolase | H2O + dGMP → Phosphate + Deoxyguanosine | cytosol | 3.1.3.5 | bthv:CQJ30_17140 or bih:BIP78_1623 or soi:I872_02635 | -
2'-Deoxyadenosine 5'-diphosphate:oxidized-thioredoxin | ADP + trdrd ⇌ H2O + dADP + trdox | cytosol | 1.17.4.1 | ssa:SSA_0770 or jpo:G7058_09485 or pzi:CWO85_01355 or mkr:MKOR_38700 or ssa:SSA_0768 or rmr:Rmar_0431 or abi:Aboo_1160 | -
Atp:Damp Phosphotransferase | ATP + H+ + dAMP ⇌ ADP + dADP | cytosol | 2.7.4.11, 2.7.4.3 | ssa:SSA_0128 | -
3.6.4.9-RXN | H2O + ATP → ADP + Phosphate + H+ | cytosol | 3.6.1.15, 3.6.1.3, 3.6.1.5 | ssa:SSA_0140 or meg:DKB62_06920 or psf:PSE_4609 or saf:SULAZ_1426 or sgo:SGO_0291 or ssus:NJAUSS_1288 or dvl:Dvul_0060 or tbi:Tbis_2120 | -
Adp-Ribose Pyrophosphatase | ADPribose + H2O → AMP + 2 H+ + ribose-5-phosphate | cytosol | 3.6.1.-, 3.6.1.13, 3.6.1.21 | sula:BFU36_10370 or gfe:Gferi_06405 or ssa:SSA_1641 | -
Diphosphate 5-Phospho-Alpha-D-Ribosyltransferase | Guanine + PRPP → PPi + H+ + GMP | cytosol | 2.4.2.22, 2.4.2.7, 2.4.2.8 | ssa:SSA_1421 or ddr:Deide_04030 or syf:Synpcc7942_2454 or ssa:SSA_1134 or ssa:SSA_0014 | -
1-(5'-Phosphoribosyl)-5-Amino-4-Imidazolecarboxamide:Pyrophosphate Phosphoribosyltransferase | 5-Amino-4-imidazolecarboxyamide + PRPP → AICAR + PPi + H+ | cytosol | 2.4.2.7 | ssa:SSA_1421 or syf:Synpcc7942_2454 | -
Xmp:Pyrophosphate Phosphoribosyltransferase | XAN + PRPP → PPi + H+ + XMP | cytosol | 2.4.2.22, 2.4.2.8 | ddr:Deide_04030 or ssa:SSA_1134 or ssa:SSA_0014 | -
Deoxyguanosine:orthophosphate ribosyltransferase | Guanine + deoxyribose-1-phosphate → Deoxyguanosine + Phosphate | cytosol | 2.4.2.1, 2.4.2.4 | ssa:SSA_1259 or sor:SOR_1519 or ssa:SSA_1258 | -
Deoxyinosine:orthophosphate ribosyltransferase | HYXN + deoxyribose-1-phosphate → Deoxyinosine + Phosphate | cytosol | 2.4.2.1, 2.4.2.4 | ssa:SSA_1259 or sor:SOR_1519 or ssa:SSA_1258 | -
2',3'-Cyclic GMP 3'-nucleotidohydrolase | 2',3'-Cyclic GMP + H2O ⇌ Gp + H+ | cytosol | 3.1.4.16 | ssa:SSA_0243 or bthv:CQJ30_17140 or soi:I872_02635 | -
3'-nucleotidase (GMP) | H2O + Gp → Phosphate + Guanosine | cytosol | 3.1.3.6 | ssa:SSA_0243 or bthv:CQJ30_17140 or soi:I872_02635 | -
2',3'-Cyclic AMP 3'-nucleotidohydrolase | 2',3'-Cyclic AMP + H2O ⇌ 3'-AMP + H+ | cytosol | 3.1.4.16 | ssa:SSA_0243 or bthv:CQJ30_17140 or soi:I872_02635 | -
3'-Adenosine monophosphate phosphohydrolase | H2O + 3'-AMP → Phosphate + Adenosine | cytosol | 3.1.3.6 | ssa:SSA_0243 or bthv:CQJ30_17140 or soi:I872_02635 | -
Purine Nucleoside Phosphorylase | Adenosine + Phosphate ⇌ Adenine + Ribose 1-phosphate | cytosol | 2.4.2.1 | ssa:SSA_1259 or sor:SOR_1519 or ssa:SSA_1258 | -
ADENPRIBOSYLTRAN-RXN | Adenine + PRPP → PPi + AMP + H+ | cytosol | 2.4.2.7, 2.4.2.8 | ssa:SSA_1421 or syf:Synpcc7942_2454 or ssa:SSA_0014 | -
Deoxyadenosine:orthophosphate ribosyltransferase | Adenine + deoxyribose-1-phosphate → Deoxyadenosine + Phosphate | cytosol | 2.4.2.1 | ssa:SSA_1259 or sor:SOR_1519 or ssa:SSA_1258 | -
Inosine:Phosphate Alpha-D-Ribosyltransferase | HYXN + Ribose 1-phosphate → Inosine + Phosphate | cytosol | 2.4.2.1, 2.4.2.15 | ssa:SSA_1259 or sor:SOR_1519 or ssa:SSA_1258 | -
Xanthosine:Orthophosphate Ribosyltransferase | XAN + Ribose 1-phosphate → Xanthosine + Phosphate | cytosol | 2.4.2.-, 2.4.2.1 | ssa:SSA_1259 or sor:SOR_1519 or ssa:SSA_1258 | -
Purine Nucleoside Phosphorylase | Guanine + Ribose 1-phosphate → Guanosine + Phosphate | cytosol | 2.4.2.1, 2.4.2.15 | ssa:SSA_1259 or sor:SOR_1519 or ssa:SSA_1258 | -
5'-Nucleotidase | H2O + AMP → Phosphate + Adenosine | cytosol | 3.1.3.5 | bthv:CQJ30_17140 or bih:BIP78_1623 or soi:I872_02635 | -
2'-Deoxyadenosine 5'-monophosphate phosphohydrolase | dAMP + H2O → Phosphate + Deoxyadenosine | cytosol | 3.1.3.5 | bthv:CQJ30_17140 or bih:BIP78_1623 or soi:I872_02635 | -
ATP:carbamate phosphotransferase | ADP + 2 H+ + Carbamoylphosphate → ATP + CO2 + NH3 | cytosol | 2.7.2.2 | ssa:SSA_0739 | -
Glutamine Ribosylpyrophosphate 5-Phosphate Amidotransferase | H2O + L-Glutamine + PRPP → 5-Phosphoribosylamine + PPi + L-Glutamate + H+ | cytosol | 2.4.2.14 | ssa:SSA_0031 | -
Phosphoribosylglycinamide Synthetase | ATP + Glycine + 5-Phosphoribosylamine → ADP + Phosphate + H+ + GAR | cytosol | 6.3.4.13 | ssa:SSA_0037 | -
Hypoxanthine Phosphoribosyltransferase | PRPP + HYXN → PPi + H+ + IMP | cytosol | 2.4.2.8 | ssa:SSA_0014 | -
Phosphoribosylaminoimidazole-Succinocarboxamide Synthetase | 5'-Phosphoribosyl-4-carboxy-5-aminoimidazole + ATP + L-Aspartate → ADP + Phosphate + 2 H+ + SAICAR | cytosol | 6.3.2.6 | ssa:SSA_0028 | -
Adenylokinase | ATP + AMP + H+ ⇌ 2 ADP | cytosol | 2.7.4.3 | ssa:SSA_0128 | -
5-carboxyamino-1-(5-phospho-D-ribosyl)imidazole carboxymutase | 5'-Phosphoribosyl-4-carboxy-5-aminoimidazole → H+ + 5-phosphoribosyl-5-carboxyaminoimidazole | cytosol | 5.4.99.18 | ssa:SSA_0039 | -

Genes: bvl:BF3285c1_0489, fer:FNB15_04195, bob:GN304_01215, gdj:Gdia_3126, gur:Gura_3828, cfm:BJL90_12025, mxa:MXAN_4545, lbo:LBWT_16550, aba:Acid345_2395, oac:Oscil6304_2141, arp:NIES39_E02730, ter:Tery_3412, bof:FQV39_14950, len:LEP3755_10520, ssa:SSA_0046, pog:Pogu_2686, ssa:SSA_1210, ssa:SSA_0250, lai:LAC30SC_07970, ssa:SSA_1795, ntr:B0W44_04475, pbq:C3V37_07720, htq:FRZ44_51300, ssa:SSA_1783, cef:CE0265, mtt:Ftrac_2373, acf:AciM339_0729, pru:PRU_0032, halp:DOS48_04445, ssa:SSA_2374, ssa:SSA_0770, jpo:G7058_09485, pzi:CWO85_01355, mkr:MKOR_38700, ssa:SSA_0768, rmr:Rmar_0431, abi:Aboo_1160, ssa:SSA_0140, meg:DKB62_06920, psf:PSE_4609, saf:SULAZ_1426, sgo:SGO_0291, ssus:NJAUSS_1288, dvl:Dvul_0060, tbi:Tbis_2120, sula:BFU36_10370, gfe:Gferi_06405, ssa:SSA_1641, ssa:SSA_1421, syf:Synpcc7942_2454, ssa:SSA_0014, ddr:Deide_04030, ssa:SSA_1134, ssa:SSA_0848, ssa:SSA_1851, ssa:SSA_1259, sor:SOR_1519, ssa:SSA_1258, ssa:SSA_0243, bthv:CQJ30_17140, soi:I872_02635, scp:HMPREF0833_11512, ssa:SSA_0033, ssa:SSA_1163, tav:G4V39_10830, bih:BIP78_1623, ssa:SSA_0739, ssa:SSA_0030, ssa:SSA_0032, bpro:PMF13cell1_05378, ssa:SSA_0031, ssa:SSA_0028, pnu:Pnuc_0240, ssa:SSA_2185, ssa:SSA_0035, ssa:SSA_0128, ssa:SSA_0037, ssa:SSA_0039

Subsystem: Purine metabolism